One subsystem of Lactobacillus plantarum strain NAB2 (Tjmoutinho/Lactobacillus), a genome-scale metabolic model of Lactiplantibacillus plantarum: 3 reactions and 5 genes.
The model file names no subsystems; reactions are grouped by the subsystem or pathway that their identifiers have in BiGG, VMH, KEGG or MetaCyc, so a group may be only a fragment of its pathway.

reaction | equation | compartment | EC | gene rule | PMID
4-hydroxy-5-phenyltetrahydro-1,3-oxazin-2-one:NAD+ oxidoreductase | NAD + 4-Hydroxy-5-phenyltetrahydro-1,3-oxazin-2-one <-> NADH + H+ + 5-Phenyl-1,3-oxazinane-2,4-dione | cytosol | 1.1.1.1 | 1590_._200_._peg_._2527 or 1590_._200_._peg_._314 or 1590_._200_._peg_._3491 or 1590_._200_._peg_._547 or 1590_._200_._peg_._765 | -
alcophosphamide:NAD+ oxidoreductase | NADH + H+ + Aldophosphamide <-> NAD + Alcophosphamide | cytosol | 1.1.1.1 | 1590_._200_._peg_._2527 or 1590_._200_._peg_._314 or 1590_._200_._peg_._3491 or 1590_._200_._peg_._547 or 1590_._200_._peg_._765 | -
2-phenyl-1,3-propanediol monocarbamate:NAD+ oxidoreductase | NAD + 2-Phenyl-1,3-propanediol monocarbamate <-> NADH + H+ + 3-Carbamoyl-2-phenylpropionaldehyde | cytosol | 1.1.1.1 | 1590_._200_._peg_._2527 or 1590_._200_._peg_._314 or 1590_._200_._peg_._3491 or 1590_._200_._peg_._547 or 1590_._200_._peg_._765 | -

Genes: 1590_._200_._peg_._2527, 1590_._200_._peg_._314, 1590_._200_._peg_._3491, 1590_._200_._peg_._547, 1590_._200_._peg_._765

Subsystem: Drug metabolism - cytochrome P450